# Ubiquinone and other terpenoid-quinone biosynthesis - Ochrobactrum sp. BTU1
KEGG pathway occ00130
Organism: Ochrobactrum sp. BTU1 (Prokaryotes > Bacteria > Alphaproteobacteria > Ochrobactrum)
Genes are placed on KEGG's reference pathway by orthology. The organism may not use every step.
Only part of this genome's gene assignments is listed here.
Class: Metabolism > Metabolism of cofactors and vitamins

Ubiquinone (UQ), also called coenzyme Q, and plastoquinone (PQ) are electron carriers in oxidative phosphorylation and photosynthesis, respectively. The quinoid nucleus of ubiquinone is derived from the shikimate pathway; 4-hydroxybenzoate is directly formed from chorismate in bacteria, while it can be formed from either chorismate or tyrosine in yeast. The following biosynthesis of terpenoid moiety involves reactions of prenylation, decarboxylation, and three hydroxylations alternating with three methylations. The order of these reactions are somewhat different between bacteria and yeast. Phylloquinone (vitamin K1), menaquinone (vitamin K2), and tocopherol (vitamin E) are fat-soluble vitamins. Phylloquinone is a compound present in all photosynthetic plants serving as a cofactor for photosystem I-mediated electron transport. Menaquinone is an obligatory component of the electron-transfer pathway in bacteria.

Reactions
(1R,6R)-6-Hydroxy-2-succinylcyclohexa-2,4-diene-1-carboxylate => 2-Succinylbenzoate. 2-Succinylbenzoate + H2O <=> (1R,6R)-6-Hydroxy-2-succinylcyclohexa-2,4-diene-1-carboxylate (R04031, EC 4.2.1.113). Catalysed by o-succinylbenzoate synthase: menC (KMS41_24610).
4-Hydroxybenzoate + all-trans-Polyprenyl diphosphate => 4-Hydroxy-3-polyprenylbenzoate. all-trans-Polyprenyl diphosphate + 4-Hydroxybenzoate <=> 4-Hydroxy-3-polyprenylbenzoate + Diphosphate (R05000, EC 2.5.1.39). Catalysed by 4-hydroxybenzoate polyprenyltransferase: ubiA (KMS41_02110).
2-Methoxy-6-all-trans-polyprenyl-1,4-benzoquinol => 5-Methoxy-2-methyl-3-(all-trans-polyprenyl)benzene-1,4-diol. S-Adenosyl-L-methionine + 2-Methoxy-6-all-trans-polyprenyl-1,4-benzoquinol <=> S-Adenosyl-L-homocysteine + 5-Methoxy-2-methyl-3-(all-trans-polyprenyl)benzene-1,4-diol (R09737, EC 2.1.1.201). Catalysed by demethylmenaquinone methyltransferase / 2-methoxy-6-polyprenyl-1,4-benzoquinol methylase: ubiE (KMS41_08715).
Demethylmenaquinol => Menaquinol. Demethylmenaquinol + S-Adenosyl-L-methionine <=> Menaquinol + S-Adenosyl-L-homocysteine (R09736, EC 2.1.1.163). Catalysed by demethylmenaquinone methyltransferase / 2-methoxy-6-polyprenyl-1,4-benzoquinol methylase: ubiE.
2-Polyprenyl-6-hydroxyphenol => 2-Polyprenyl-6-methoxyphenol. 2-Polyprenyl-6-hydroxyphenol + S-Adenosyl-L-methionine <=> 2-Polyprenyl-6-methoxyphenol + S-Adenosyl-L-homocysteine (R08769, EC 2.1.1.222). Catalysed by 2-polyprenyl-6-hydroxyphenyl methylase / 3-demethylubiquinone-9 3-methyltransferase: ubiG (KMS41_09910).
3-Demethylubiquinol => Ubiquinol. S-Adenosyl-L-methionine + 3-Demethylubiquinol <=> S-Adenosyl-L-homocysteine + Ubiquinol (R12657, EC 2.1.1.64). Catalysed by 2-polyprenyl-6-hydroxyphenyl methylase / 3-demethylubiquinone-9 3-methyltransferase: ubiG.
Phylloquinone => Phylloquinol. Phylloquinone + NADH + H+ <=> Phylloquinol + NAD+ (R03816, EC 1.6.5.2). Catalysed by NAD(P)H dehydrogenase (quinone): wrbA (KMS41_22345).
Menaquinone => Menaquinol. Menaquinone + H+ + NADH <=> Menaquinol + NAD+ (R02964, EC 1.6.5.2). Catalysed by NAD(P)H dehydrogenase (quinone): wrbA.
2-Polyprenyl-6-methoxy-1,4-benzoquinone + S-Adenosyl-L-methionine <=> 2-Polyprenyl-3-methyl-6-methoxy-1,4-benzoquinone + S-Adenosyl-L-homocysteine (R08774). Catalysed by demethylmenaquinone methyltransferase / 2-methoxy-6-polyprenyl-1,4-benzoquinol methylase: ubiE.
